Pathway: Degradation of aromatic compounds - Psychrobacter sp. P2G3
KEGG pathway pspg01220
Organism: Psychrobacter sp. P2G3 (Prokaryotes > Bacteria > other Gammaproteobacteria > Psychrobacter)
Projected from a reference pathway through KEGG orthologs, so not all of it need apply to this organism.
Class: Pathway map

Microorganisms are known to be capable of degrading diverse chemical substances including man-made chemicals in the environment that are mostly aromatic compounds. This diagram illustrates combination patterns of reaction modules for biodegradation of aromatic compounds, consisting of three main types of ring dihydroxylation modules, followed by meta- or ortho-cleavage modules, together with an optional preprocessing module for converting methyl group to carboxyl group on the aromatic ring.

Benzoate degradation, benzoate => catechol / methylbenzoate => methylcatechol (module M00551, complete in this genome):
1) Benzoate => (1R,6S)-1,6-Dihydroxycyclohexa-2,4-diene-1-carboxylate. Benzoate + NADH + H+ + Oxygen <=> (1R,6S)-1,6-Dihydroxycyclohexa-2,4-diene-1-carboxylate + NAD+ (R05621, EC 1.14.12.10). Catalysed by benzoate/toluate 1,2-dioxygenase subunit alpha: AK823_05000; benzoate/toluate 1,2-dioxygenase subunit beta: AK823_04995; benzoate/toluate 1,2-dioxygenase reductase component: AK823_04990.
2) (1R,6S)-1,6-Dihydroxycyclohexa-2,4-diene-1-carboxylate => Catechol. (1R,6S)-1,6-Dihydroxycyclohexa-2,4-diene-1-carboxylate + NAD+ <=> Catechol + NADH + CO2 + H+ (R00813, EC 1.3.1.25). Catalysed by dihydroxycyclohexadiene carboxylate dehydrogenase: AK823_04985.
3) New starting compound: Toluate => cis-1,2-Dihydroxy-4-methylcyclohexa-3,5-diene-1-carboxylate. Toluate + Oxygen + NADH + H+ <=> cis-1,2-Dihydroxy-4-methylcyclohexa-3,5-diene-1-carboxylate + NAD+ (R05290, EC 1.14.12.-). Catalysed by benzoate/toluate 1,2-dioxygenase subunit alpha: AK823_05000; benzoate/toluate 1,2-dioxygenase subunit beta: AK823_04995; benzoate/toluate 1,2-dioxygenase reductase component: AK823_04990.
4) cis-1,2-Dihydroxy-4-methylcyclohexa-3,5-diene-1-carboxylate => 4-Methylcatechol. cis-1,2-Dihydroxy-4-methylcyclohexa-3,5-diene-1-carboxylate + NAD+ <=> 4-Methylcatechol + CO2 + NADH + H+ (R05292, EC 1.3.1.67). Catalysed by dihydroxycyclohexadiene carboxylate dehydrogenase: AK823_04985.
5) New starting compound: o-Toluate => 1,2-Dihydroxy-6-methylcyclohexa-3,5-dienecarboxylate. o-Toluate + Oxygen + NADH + H+ <=> 1,2-Dihydroxy-6-methylcyclohexa-3,5-dienecarboxylate + NAD+ (R05428, EC 1.14.12.-). Catalysed by benzoate/toluate 1,2-dioxygenase subunit alpha: AK823_05000; benzoate/toluate 1,2-dioxygenase subunit beta: AK823_04995; benzoate/toluate 1,2-dioxygenase reductase component: AK823_04990.
6) 1,2-Dihydroxy-6-methylcyclohexa-3,5-dienecarboxylate => 2,3-Dihydroxytoluene. 1,2-Dihydroxy-6-methylcyclohexa-3,5-dienecarboxylate + NAD+ <=> 2,3-Dihydroxytoluene + NADH + CO2 + H+ (R05314, EC 1.3.1.68). Catalysed by dihydroxycyclohexadiene carboxylate dehydrogenase: AK823_04985.
7) New starting compound: m-Methylbenzoate => 1,6-Dihydroxy-5-methylcyclohexa-2,4-dienecarboxylate. m-Methylbenzoate + NADH + Oxygen + H+ <=> 1,6-Dihydroxy-5-methylcyclohexa-2,4-dienecarboxylate + NAD+ (R05665, EC 1.14.12.-). Catalysed by benzoate/toluate 1,2-dioxygenase subunit alpha: AK823_05000; benzoate/toluate 1,2-dioxygenase subunit beta: AK823_04995; benzoate/toluate 1,2-dioxygenase reductase component: AK823_04990.
8) 1,6-Dihydroxy-5-methylcyclohexa-2,4-dienecarboxylate => 2,3-Dihydroxytoluene. 1,6-Dihydroxy-5-methylcyclohexa-2,4-dienecarboxylate + NAD+ <=> 2,3-Dihydroxytoluene + CO2 + NADH + H+ (R05309, EC 1.3.1.-). Catalysed by dihydroxycyclohexadiene carboxylate dehydrogenase: AK823_04985.

Catechol ortho-cleavage, catechol => 3-oxoadipate (module M00568, complete in this genome):
1) Catechol => cis,cis-Muconate. Catechol + Oxygen <=> cis,cis-Muconate (R00817, EC 1.13.11.1). Catalysed by catechol 1,2-dioxygenase: AK823_05005.
2) cis,cis-Muconate <=> (S)-5-Oxo-2,5-dihydrofuran-2-acetate (R06989, EC 5.5.1.1). Catalysed by muconate cycloisomerase: AK823_05015.
3) (S)-5-Oxo-2,5-dihydrofuran-2-acetate <=> 2-Oxo-2,3-dihydrofuran-5-acetate (R06990, EC 5.3.3.4). Catalysed by muconolactone D-isomerase: AK823_05010.
4) 2-Oxo-2,3-dihydrofuran-5-acetate => 3-Oxoadipate. 2-Oxo-2,3-dihydrofuran-5-acetate + H2O <=> 3-Oxoadipate (R02991, EC 3.1.1.24). Catalysed by 3-oxoadipate enol-lactonase: AK823_04960, AK823_09315; 3-oxoadipate enol-lactonase / 4-carboxymuconolactone decarboxylase: AK823_05490.

Benzene degradation, benzene => catechol (module M00548, complete in this genome):
1) Benzene => Phenol. Benzene + Oxygen + NADH + H+ <=> Phenol + NAD+ + H2O (R10042, EC 1.14.13.244). Catalysed by phenol/toluene 2-monooxygenase (NADH) P3/A3: AK823_07310; phenol/toluene 2-monooxygenase (NADH) P1/A1: AK823_07320; phenol/toluene 2-monooxygenase (NADH) P2/A2: AK823_07315; phenol/toluene 2-monooxygenase (NADH) P4/A4: AK823_07305; phenol/toluene 2-monooxygenase (NADH) P5/A5: AK823_07300; phenol/toluene 2-monooxygenase (NADH) P0/A0: AK823_07325.
2) Phenol => Catechol. Phenol + Oxygen + NADH + H+ <=> Catechol + NAD+ + H2O (R10043, EC 1.14.13.244). Catalysed by phenol/toluene 2-monooxygenase (NADH) P3/A3: AK823_07310; phenol/toluene 2-monooxygenase (NADH) P1/A1: AK823_07320; phenol/toluene 2-monooxygenase (NADH) P2/A2: AK823_07315; phenol/toluene 2-monooxygenase (NADH) P4/A4: AK823_07305; phenol/toluene 2-monooxygenase (NADH) P5/A5: AK823_07300; phenol/toluene 2-monooxygenase (NADH) P0/A0: AK823_07325.

Further reactions:
* 4-Methylbenzyl alcohol => p-Tolualdehyde. 4-Methylbenzyl alcohol + NAD+ <=> p-Tolualdehyde + NADH + H+ (R05282, EC 1.1.1.90). Catalysed by aryl-alcohol dehydrogenase: AK823_10230.
* 2-Methylbenzyl alcohol => 2-Methylbenzaldehyde. 2-Methylbenzyl alcohol + NAD+ <=> 2-Methylbenzaldehyde + NADH + H+ (R05348, EC 1.1.1.90). Catalysed by aryl-alcohol dehydrogenase: AK823_10230.
* 3-Methylbenzyl alcohol => 3-Methylbenzaldehyde. 3-Methylbenzyl alcohol + NAD+ <=> 3-Methylbenzaldehyde + NADH + H+ (R05347, EC 1.1.1.90). Catalysed by aryl-alcohol dehydrogenase: AK823_10230.
* 5-Carboxymethyl-2-hydroxymuconate <=> 5-Carboxy-2-oxohept-3-enedioate (R04379, EC 5.3.3.10). Catalysed by 5-carboxymethyl-2-hydroxymuconate isomerase: AK823_00860.
* Benzyl alcohol => Benzaldehyde. Benzyl alcohol + NAD+ <=> Benzaldehyde + NADH + H+ (R01763, EC 1.1.1.90). Catalysed by aryl-alcohol dehydrogenase: AK823_10230.
* 4-Methylcatechol => 3-Methyl-cis,cis-hexadienedioate. 4-Methylcatechol + Oxygen <=> 3-Methyl-cis,cis-hexadienedioate (R05299, EC 1.13.11.1). Catalysed by catechol 1,2-dioxygenase: AK823_05005.
* 3-Methyl-cis,cis-hexadienedioate <=> 3-Methylmuconolactone (R09229, EC 5.5.1.1). Catalysed by muconate cycloisomerase: AK823_05015.
* Toluate => cis-1,2-Dihydroxy-4-methylcyclohexa-3,5-diene-1-carboxylate. Toluate + Oxygen + NADPH + H+ <=> cis-1,2-Dihydroxy-4-methylcyclohexa-3,5-diene-1-carboxylate + NADP+ (R05291, EC 1.14.12.-). Catalysed by benzoate/toluate 1,2-dioxygenase subunit alpha: AK823_05000; benzoate/toluate 1,2-dioxygenase subunit beta: AK823_04995; benzoate/toluate 1,2-dioxygenase reductase component: AK823_04990.
* cis-1,2-Dihydroxy-4-methylcyclohexa-3,5-diene-1-carboxylate => 4-Methylcatechol. cis-1,2-Dihydroxy-4-methylcyclohexa-3,5-diene-1-carboxylate + NADP+ <=> 4-Methylcatechol + CO2 + NADPH + H+ (R05293, EC 1.3.1.67). Catalysed by dihydroxycyclohexadiene carboxylate dehydrogenase: AK823_04985.
* 3,4-Dihydroxybenzoate => 3-Carboxy-cis,cis-muconate. 3,4-Dihydroxybenzoate + Oxygen <=> 3-Carboxy-cis,cis-muconate (R01631, EC 1.13.11.3). Catalysed by protocatechuate 3,4-dioxygenase, alpha subunit: AK823_05500; protocatechuate 3,4-dioxygenase, beta subunit: AK823_05495.
* 3-Carboxy-cis,cis-muconate => 2-Carboxy-2,5-dihydro-5-oxofuran-2-acetate. 2-Carboxy-2,5-dihydro-5-oxofuran-2-acetate <=> 3-Carboxy-cis,cis-muconate (R03307, EC 5.5.1.2). Catalysed by 3-carboxy-cis,cis-muconate cycloisomerase: AK823_05465.
* 2-Carboxy-2,5-dihydro-5-oxofuran-2-acetate => 2-Oxo-2,3-dihydrofuran-5-acetate. 2-Carboxy-2,5-dihydro-5-oxofuran-2-acetate <=> 2-Oxo-2,3-dihydrofuran-5-acetate + CO2 (R03470, EC 4.1.1.44). Catalysed by 4-carboxymuconolactone decarboxylase: AK823_09335; 3-oxoadipate enol-lactonase / 4-carboxymuconolactone decarboxylase: AK823_05490.
* 4-Hydroxybenzoate => 3,4-Dihydroxybenzoate. 4-Hydroxybenzoate + Oxygen + NADPH + H+ <=> 3,4-Dihydroxybenzoate + NADP+ + H2O (R01298, EC 1.14.13.2). Catalysed by p-hydroxybenzoate 3-monooxygenase: AK823_05505.
* Benzoate => (1R,6S)-1,6-Dihydroxycyclohexa-2,4-diene-1-carboxylate. Benzoate + NADPH + H+ + Oxygen <=> (1R,6S)-1,6-Dihydroxycyclohexa-2,4-diene-1-carboxylate + NADP+ (R05622, EC 1.14.12.10). Catalysed by benzoate/toluate 1,2-dioxygenase subunit alpha: AK823_05000; benzoate/toluate 1,2-dioxygenase subunit beta: AK823_04995; benzoate/toluate 1,2-dioxygenase reductase component: AK823_04990.
* Toluene => o-Cresol. Toluene + Oxygen + NADH + H+ <=> o-Cresol + NAD+ + H2O (R03560, EC 1.14.13.243). Catalysed by phenol/toluene 2-monooxygenase (NADH) P3/A3: AK823_07310; phenol/toluene 2-monooxygenase (NADH) P1/A1: AK823_07320; phenol/toluene 2-monooxygenase (NADH) P2/A2: AK823_07315; phenol/toluene 2-monooxygenase (NADH) P4/A4: AK823_07305; phenol/toluene 2-monooxygenase (NADH) P5/A5: AK823_07300; phenol/toluene 2-monooxygenase (NADH) P0/A0: AK823_07325.
* o-Cresol => 2,3-Dihydroxytoluene. o-Cresol + Oxygen + NADH + H+ <=> 2,3-Dihydroxytoluene + NAD+ + H2O (R03608, EC 1.14.13.243). Catalysed by phenol/toluene 2-monooxygenase (NADH) P3/A3: AK823_07310; phenol/toluene 2-monooxygenase (NADH) P1/A1: AK823_07320; phenol/toluene 2-monooxygenase (NADH) P2/A2: AK823_07315; phenol/toluene 2-monooxygenase (NADH) P4/A4: AK823_07305; phenol/toluene 2-monooxygenase (NADH) P5/A5: AK823_07300; phenol/toluene 2-monooxygenase (NADH) P0/A0: AK823_07325.
* 2-Chloromaleylacetate => 2-Maleylacetate. 2-Chloromaleylacetate + NADH <=> 2-Maleylacetate + NAD+ + Cl- (R05355, EC 1.3.1.32). Catalysed by maleylacetate reductase: AK823_06795.
* 1-Hydroxymethylnaphthalene => 1-Naphthaldehyde. 1-Hydroxymethylnaphthalene + NAD+ <=> 1-Naphthaldehyde + NADH + H+ (R06917, EC 1.1.1.1). Catalysed by S-(hydroxymethyl)glutathione dehydrogenase / alcohol dehydrogenase: AK823_10210; alcohol dehydrogenase, propanol-preferring: AK823_09560.
* (2-Naphthyl)methanol => 2-Naphthaldehyde. (2-Naphthyl)methanol + NAD+ <=> 2-Naphthaldehyde + NADH + H+ (R06927, EC 1.1.1.1). Catalysed by S-(hydroxymethyl)glutathione dehydrogenase / alcohol dehydrogenase: AK823_10210; alcohol dehydrogenase, propanol-preferring: AK823_09560.
* 2-Bromomaleylacetate => 2-Maleylacetate. 2-Bromomaleylacetate + NADH + H+ <=> 2-Maleylacetate + NAD+ + Bromide (R07781, EC 1.3.1.32). Catalysed by maleylacetate reductase: AK823_06795.
* 2-Fluorobenzoate => 6-Fluorocyclohexadiene-cis,cis-1,2-diol-1-carboxylate. 2-Fluorobenzoate + NADH + H+ + Oxygen <=> 6-Fluorocyclohexadiene-cis,cis-1,2-diol-1-carboxylate + NAD+ (R08101, EC 1.14.12.10). Catalysed by benzoate/toluate 1,2-dioxygenase subunit alpha: AK823_05000; benzoate/toluate 1,2-dioxygenase subunit beta: AK823_04995; benzoate/toluate 1,2-dioxygenase reductase component: AK823_04990.
* 3-Fluorobenzoate => 5-Fluorocyclohexadiene-cis,cis-1,2-diol-1-carboxylate. 3-Fluorobenzoate + NADH + H+ + Oxygen <=> 5-Fluorocyclohexadiene-cis,cis-1,2-diol-1-carboxylate + NAD+ (R08109, EC 1.14.12.10). Catalysed by benzoate/toluate 1,2-dioxygenase subunit alpha: AK823_05000; benzoate/toluate 1,2-dioxygenase subunit beta: AK823_04995; benzoate/toluate 1,2-dioxygenase reductase component: AK823_04990.
* 5-Fluorocyclohexadiene-cis,cis-1,2-diol-1-carboxylate => 4-Fluorocatechol. 5-Fluorocyclohexadiene-cis,cis-1,2-diol-1-carboxylate + NAD+ <=> 4-Fluorocatechol + NADH + CO2 + H+ (R08112, EC 1.3.1.25). Catalysed by dihydroxycyclohexadiene carboxylate dehydrogenase: AK823_04985.
* 4-Fluorobenzoate => 4-Fluorocyclohexadiene-cis,cis-1,2-diol-1-carboxylate. 4-Fluorobenzoate + NADH + H+ + Oxygen <=> 4-Fluorocyclohexadiene-cis,cis-1,2-diol-1-carboxylate + NAD+ (R08110, EC 1.14.12.10). Catalysed by benzoate/toluate 1,2-dioxygenase subunit alpha: AK823_05000; benzoate/toluate 1,2-dioxygenase subunit beta: AK823_04995; benzoate/toluate 1,2-dioxygenase reductase component: AK823_04990.
* 4-Fluorocyclohexadiene-cis,cis-1,2-diol-1-carboxylate => 4-Fluorocatechol. 4-Fluorocyclohexadiene-cis,cis-1,2-diol-1-carboxylate + NAD+ <=> 4-Fluorocatechol + NADH + CO2 + H+ (R08113, EC 1.3.1.25). Catalysed by dihydroxycyclohexadiene carboxylate dehydrogenase: AK823_04985.

Modules complete in this genome:
* Benzene degradation, benzene => catechol (M00548)
* Benzoate degradation, benzoate => catechol / methylbenzoate => methylcatechol (M00551)
* Catechol ortho-cleavage, catechol => 3-oxoadipate (M00568)
